Exchange and demand reactions in an organism or community that the file does not name
Subsystem of SyntrophocurvumAlkaliphilum.mdl (vicru93/Community-scale-metabolic-modelling-in-AD), a genome-scale metabolic model of an organism or community that the file does not name. It holds 77 reactions.

Boundary reactions, extracellular space, both ways: S-Adenosyl-L-methionine; gly-glu-L; Phosphate; n-Butanol; L-Proline; K+; Acetaldehyde; H+; ala-L-glu-L; Cd2+; Gly-Phe; Gly-Leu; Choline; Gly-Met; Enterobactin; AMP; Calomide; H2; met-L-ala-L; Gly-Cys; XAN; Folate; Sulfite; BET; Zn2+; CO2; Na+; Gly-Gln; Fe2+; D-Lactate; Cys-Gly; Mn2+; Mg; Isocitrate; gly-asp-L; Carnitine; Cu2+; NH3; Ala-Gln; Ca2+; ala-L-asp-L; crotonobetaine; Ala-His; H2S; Thiamin; L-alanylglycine; L-Glutamate; gly-pro-L; Acetate; Fe-enterochlin; H2S2O3; Nitrite; Cbl; H2O; PPi; ala-L-Thr-L; Vitamin B12; O2; Co2+; Pb; gly-asn-L; Vitamin B12r; Pyruvate; Hg2+; Cl-; Tetrathionate; ARSENOBETAINE; Formate; Ala-Leu; tungstate; Ala-Ala; fe3; L-Aspartate; Butyro-betaine; Gly-Tyr; BIOT.
Boundary reactions, cytosol, leaves the system: Biomass.